Cardiolipin Biosynthesis CL(22:5(7Z,10Z,13Z,16Z,19Z)/18:1(9Z)/22:5(7Z,10Z,13Z,16Z,19Z)/22:6(4Z,7Z,10Z,13Z,16Z,19Z)) (SMP0095565, PW096586)

Organism: Rattus norvegicus
Category: Metabolic

Summary
Cardiolipin (CL) is an important component of the inner mitochondrial membrane where it constitutes about 20% of the total lipid composition. It is essential for the optimal function of numerous enzymes that are involved in mitochondrial energy metabolism (Wikipedia). Cardiolipin biosynthesis occurs mainly in the mitochondria, but there also exists an alternative synthesis route for CDP-diacylglycerol that takes place in the endoplasmic reticulum. This second route may supplement this pathway. All membrane-localized enzymes are coloured dark green in the image. First, dihydroxyacetone phosphate (or glycerone phosphate) from glycolysis is used by the cytosolic enzyme glycerol-3-phosphate dehydrogenase [NAD(+)] to synthesize sn-glycerol 3-phosphate. Second, the mitochondrial outer membrane enzyme glycerol-3-phosphate acyltransferase esterifies an acyl-group to the sn-1 position of sn-glycerol 3-phosphate to form 1-acyl-sn-glycerol 3-phosphate (lysophosphatidic acid or LPA). Third, the enzyme 1-acyl-sn-glycerol-3-phosphate acyltransferase converts LPA into phosphatidic acid (PA or 1,2-diacyl-sn-glycerol 3-phosphate) by esterifying an acyl-group to the sn-2 position of the glycerol backbone. PA is then transferred to the inner mitochondrial membrane to continue cardiolipin synthesis. Fourth, magnesium-dependent phosphatidate cytidylyltransferase catalyzes the conversion of PA into CDP-diacylglycerol. Fifth, CDP-diacylglycerol--glycerol-3-phosphate 3-phosphatidyltransferase synthesizes phosphatidylglycerophosphate (PGP). Sixth, phosphatidylglycerophosphatase and protein-tyrosine phosphatase dephosphorylates PGP to form phosphatidylglycerol (PG). Last, cardiolipin synthase catalyzes the synthesis of cardiolipin by transferring a phosphatidyl group from a second CDP-diacylglycerol to PG. It requires a divalent metal cation cofactor.

Reactions
1. NADH + Dihydroxyacetone phosphate + Hydrogen Ion => NAD + Glycerol 3-phosphate; enzyme: Glycerol-3-phosphate dehydrogenase [NAD(+)], cytoplasmic (Gpd1l)
2. Clupanodonoyl-CoA + Glycerol 3-phosphate => Coenzyme A + LPA(22:5(7Z,10Z,13Z,16Z,19Z)/0:0); enzyme: Glycerol-3-phosphate acyltransferase 2, mitochondrial (Gpat2)
3. Oleoyl-CoA + LPA(22:5(7Z,10Z,13Z,16Z,19Z)/0:0) => Coenzyme A + PA(22:5(7Z,10Z,13Z,16Z,19Z)/18:1(9Z)); enzyme: 1-acylglycerol-3-phosphate O-acyltransferase 1
4. Transport: PA(22:5(7Z,10Z,13Z,16Z,19Z)/18:1(9Z)) [Mitochondrial Outer Membrane] => PA(22:5(7Z,10Z,13Z,16Z,19Z)/18:1(9Z)) [Mitochondrial Inner Membrane]
5. PA(22:5(7Z,10Z,13Z,16Z,19Z)/18:1(9Z)) + Cytidine triphosphate => CDP-DG(22:5(7Z,10Z,13Z,16Z,19Z)/18:1(9Z)) + Pyrophosphate; enzyme: Phosphatidate cytidylyltransferase (Cds2); EC 2.7.7.41
6. CDP-DG(22:5(7Z,10Z,13Z,16Z,19Z)/18:1(9Z)) + Glycerol 3-phosphate => Cytidine monophosphate + PGP(22:5(7Z,10Z,13Z,16Z,19Z)/18:1(9Z)); enzyme: CDP-diacylglycerol--glycerol-3-phosphate 3-phosphatidyltransferase (Pgs1); EC 2.7.8.5
7. Water + PGP(22:5(7Z,10Z,13Z,16Z,19Z)/18:1(9Z)) => PG(22:5(7Z,10Z,13Z,16Z,19Z)/18:1(9Z)) + Phosphate; enzyme: Phosphatidylglycerophosphatase and protein-tyrosine phosphatase 1 (Ptpmt1)
8. PG(22:5(7Z,10Z,13Z,16Z,19Z)/18:1(9Z)) + CDP-DG(22:5(7Z,10Z,13Z,16Z,19Z)/22:6(4Z,7Z,10Z,13Z,16Z,19Z)) => Cytidine monophosphate + CL(22:5(7Z,10Z,13Z,16Z,19Z)/18:1(9Z)/22:5(7Z,10Z,13Z,16Z,19Z)/22:6(4Z,7Z,10Z,13Z,16Z,19Z)); enzyme: Cardiolipin synthase (CMP-forming) (Crls1)

Linked pathways
Glycolysis via Dihydroxyacetone phosphate

Proteins
Phosphatidate cytidylyltransferase (Cds2, G3V8W2); Phosphatidylglycerophosphatase and protein-tyrosine phosphatase 1 (Ptpmt1, G3V7B6); CDP-diacylglycerol--glycerol-3-phosphate 3-phosphatidyltransferase (Pgs1, D4A5W8); Cardiolipin synthase (CMP-forming) (Crls1, Q5U2V5); Glycerol-3-phosphate dehydrogenase [NAD(+)] (Gpd1l, D3ZAP9); Glycerol-3-phosphate acyltransferase 2, mitochondrial (Gpat2, D3ZI76); 1-acylglycerol-3-phosphate O-acyltransferase 1

Metabolites
CDP-DG(22:5(7Z,10Z,13Z,16Z,19Z)/18:1(9Z)); CDP-DG(22:5(7Z,10Z,13Z,16Z,19Z)/22:6(4Z,7Z,10Z,13Z,16Z,19Z)); CL(22:5(7Z,10Z,13Z,16Z,19Z)/18:1(9Z)/22:5(7Z,10Z,13Z,16Z,19Z)/22:6(4Z,7Z,10Z,13Z,16Z,19Z)); Clupanodonoyl-CoA; Coenzyme A; Cytidine monophosphate; Cytidine triphosphate; Dihydroxyacetone phosphate; Glycerol 3-phosphate; Hydrogen Ion; LPA(22:5(7Z,10Z,13Z,16Z,19Z)/0:0); NAD; NADH; Oleoyl-CoA; PA(22:5(7Z,10Z,13Z,16Z,19Z)/18:1(9Z)); PG(22:5(7Z,10Z,13Z,16Z,19Z)/18:1(9Z)); PGP(22:5(7Z,10Z,13Z,16Z,19Z)/18:1(9Z)); Phosphate; Pyrophosphate; Water